One subsystem of AGORA2 Klebsiella sp 4 1 44FAA, a genome-scale metabolic model of Klebsiella sp 4 1 44FAA, version 2.01: 208 reactions and 103 genes.
Reactions are grouped by the subsystem they have in other AGORA2 strains.

1. Demand for ATP, Cytosolic
   ATP + H2O → ADP + H+ + phosphate  (cytoplasm)

2. DNA replication
   → DNA replication  (cytoplasm)
   Genes: HMPREF1024_RS02360 and HMPREF1024_RS24885 and (HMPREF1024_RS00325 or HMPREF1024_RS05520) and unknown gene and HMPREF1024_RS10670 and unknown gene and HMPREF1024_RS06770 and unknown gene and HMPREF1024_RS12815 and HMPREF1024_RS12970 and HMPREF1024_RS10665 and HMPREF1024_RS13000 and HMPREF1024_RS17985 and HMPREF1024_RS04495 and HMPREF1024_RS15735 and unknown genes and HMPREF1024_RS02750 and unknown gene and HMPREF1024_RS10680 and HMPREF1024_RS19480 and HMPREF1024_RS08705 and unknown gene

3. Protein biosynthesis
   → Protein biosynthesis  (cytoplasm)
   Genes: HMPREF1024_RS12565 and HMPREF1024_RS11290 and HMPREF1024_RS12660 and unknown gene and HMPREF1024_RS24485 and HMPREF1024_RS04455 and HMPREF1024_RS04925 and HMPREF1024_RS12650 and HMPREF1024_RS12620 and HMPREF1024_RS12590 and HMPREF1024_RS22740 and HMPREF1024_RS12655 and HMPREF1024_RS16735 and HMPREF1024_RS07630 and HMPREF1024_RS12630 and (HMPREF1024_RS19565 or HMPREF1024_RS02745) and HMPREF1024_RS06565 and HMPREF1024_RS12575 and HMPREF1024_RS12525 and HMPREF1024_RS06250 and (HMPREF1024_RS13550 or HMPREF1024_RS18840) and HMPREF1024_RS15785 and HMPREF1024_RS22725 and HMPREF1024_RS16575 and unknown gene and HMPREF1024_RS12610 and (HMPREF1024_RS08260 or HMPREF1024_RS12380) and HMPREF1024_RS17975 and HMPREF1024_RS12635 and HMPREF1024_RS00895 and HMPREF1024_RS00900 and HMPREF1024_RS12615 and HMPREF1024_RS06240 and HMPREF1024_RS12675 and HMPREF1024_RS12580 and HMPREF1024_RS0126710 and HMPREF1024_RS12605 and HMPREF1024_RS12715 and HMPREF1024_RS23620 and HMPREF1024_RS12600 and HMPREF1024_RS06255 and HMPREF1024_RS03780 and HMPREF1024_RS14980 and HMPREF1024_RS21715 and unknown gene and HMPREF1024_RS22735 and HMPREF1024_RS19340 and HMPREF1024_RS03675 and HMPREF1024_RS12645 and HMPREF1024_RS03950 and HMPREF1024_RS0127070 and HMPREF1024_RS06750 and unknown gene and HMPREF1024_RS12570 and HMPREF1024_RS12625 and HMPREF1024_RS22730 and HMPREF1024_RS22720 and HMPREF1024_RS11285 and HMPREF1024_RS12520 and HMPREF1024_RS23660 and HMPREF1024_RS12595 and HMPREF1024_RS11565 and HMPREF1024_RS12585 and unknown gene and HMPREF1024_RS06845 and HMPREF1024_RS12640 and HMPREF1024_RS12670 and HMPREF1024_RS03955 and HMPREF1024_RS15280 and HMPREF1024_RS11560 and HMPREF1024_RS12685 and HMPREF1024_RS15265 and HMPREF1024_RS12820 and HMPREF1024_RS0126570 and HMPREF1024_RS12560 and HMPREF1024_RS03785 and (HMPREF1024_RS19560 or HMPREF1024_RS28840)

4. RNA transcription
   → RNA transcription  (cytoplasm)
   Genes: unknown gene and HMPREF1024_RS12885 and HMPREF1024_RS12680 and HMPREF1024_RS03695 and HMPREF1024_RS00905 and HMPREF1024_RS00910 and HMPREF1024_RS15275 and unknown genes and HMPREF1024_RS12810 and HMPREF1024_RS28930 and HMPREF1024_RS25250 and HMPREF1024_RS05155

Boundary reactions, cytoplasm, leaves the system: 4-Hydroxy-benzyl alcohol; 5-deoxyribose; 5-Methylthio-D-ribose; Hydroquinone.

Boundary reactions, cytoplasm, both ways: 4,5-dihydroxy-2,3-pentanedione; Produced biomass.

Boundary reactions, extracellular, both ways: (S)-propane-1,2-diol; 1,5-Diaminopentane; meso-2,6-Diaminoheptanedioate; 2-Hydroxyphenylacetate; (3,4-dihydroxyphenyl)acetate; 3-Hydroxyphenylacetate; 4-Aminobutanoate; 5-Aminosalicylic Acid (Mesalamine); 5-Fluorouracil; 7-Aminoclonazepam; L-cysteate(1-); Acetate; N-Acetyl-5-Aminosalicylic Acid; Acetaldehyde; N-acetyl-D-glucosamine; N-Acetylisoniazid; (R)-Acetoin; Adenosine; Adenosylcobalamin; 2-Oxoglutarate; D-alanine; L-alanine; L-alanyl-L-aspartate; L-alanyl-L-glutamine; L-alanyl-L-glutamate; L-alanylglycine; L-alanyl-L-histidine; L-alanyl-L-leucine; L-alanyl-L-threonine; Allantoin; 7-Amino Nitrozepam; L-arabinose; Arbutin; L-arginine; arsenite; arsenate; L-aspartate; (R)-3-hydroxybutyrate; R R 2 3 Butanediol; butanesulfonate; benzoate; Benzamide; calcium(2+); Cob(I)alamin; Cob(II)alamin; Cadmium; cellobiose; L-cysteinylglycine; Chloramphenicol; Choline; Citrate; Chloride; Carbon dioxide; Co2+; cytosine; Cu2+; Cytidine; Clonazepam; 2-deoxyadenosine; Deoxycytidine; Gemcitabine; 2,2-Difluorodeoxyuridine; Deoxyguanosine; 2,3-dihydroxicinnamic acid; 3-(2,3-Dihydroxyphenyl)propanoate; Diacetyl; Deoxyinosine; 2-deoxy-D-ribose; Deoxyuridine; Ethanolamine; ethanesulfonate; Ethanol; 5-Fluorocytosine; Fe2+; Fe3+; Ferrichrome; Formate; D-Fructose; L-Fucose 1-phosphate; L-fucose; Fumarate; D-Glucose 6-phosphate; D-Galactose; D-Galactarate; D-Galactonate; galactitol; D-Galacturonate; D-Glucosamine; glycolaldehyde; D-glucose; D-gluconate; D-glucarate(2-); D-glucuronate; L-glutamine; L-glutamate; Glycine; Glycyl-L-asparagine; Glycyl-L-aspartate; glycine betaine; Glycerol; Glycerol 3-phosphate; Gly-Cys; Glycyl-L-glutamine; Glycyl-L-glutamate; Glycylleucine; Glycyl-L-methionine; Glycylphenylalanine; Glycylproline; Glycyl-L-tyrosine; Guanosine; proton; Hydrogen; Water; Hexadecanoate (n-C16:0); hexanesulfonate; Hg2+; L-histidine; Hypoxanthine; L-isoleucine; Inosine; Isethionic acid; Isoniazid; potassium; D-lactate; L-lactate; Lactulose; Lactose; L-leucine; L-lysine; L-malate; Maltose; Maltohexaose; maltotriose; D-Mannose; D-Mannose 6-phosphate; mannotriose (beta-1,4); Melibiose; D-Methionine; L-methionine; L-methionyl-L-alanine; L-methionine-R-sulfoxide; L-Methionine Sulfoxide; magnesium; Mn2+; D-Mannitol; 3-(n-Morpholino)Propanesulfonic Acid; methanesulfonate; Sodium; Nitrosochloramphenicol; Ammonium.

Boundary reactions, extracellular, both ways: nickel; NMN; Nitrite; Nitrate; Nitrazepam, Benzalin, Neozepam; O2; octadecanoate (n-C18:0); Ornithine; oxalate(2-); Lead; L-phenylalanine; Protoheme; hydrogenphosphate; Diphosphate; Phenylpropanoate; L-proline; Putrescine; R406; R788 (Fostamatinib); Raffinose; D-ribose; L-Rhamnose; Salicin; D-glucitol; D-serine; L-serine; Siroheme; sulfate; Spermidine; Succinate; Sucrose; sulfoacetate; Taurine; Thiamin; L-threonine; Thymidine; Trehalose; L-tryptophan; thiosulfate(2-); tetradecanoate (n-C14:0); L-tyrosine; uracil; Urea; Uridine; L-valine; Xanthine; aldehydo-D-xylose; Zinc.

Genes: HMPREF1024_RS02360, HMPREF1024_RS24885, HMPREF1024_RS00325, HMPREF1024_RS05520, HMPREF1024_RS10670, HMPREF1024_RS06770, HMPREF1024_RS12815, HMPREF1024_RS12970, HMPREF1024_RS10665, HMPREF1024_RS13000, HMPREF1024_RS17985, HMPREF1024_RS04495, HMPREF1024_RS15735, HMPREF1024_RS02750, HMPREF1024_RS10680, HMPREF1024_RS19480, HMPREF1024_RS08705, HMPREF1024_RS12565, HMPREF1024_RS11290, HMPREF1024_RS12660, HMPREF1024_RS24485, HMPREF1024_RS04455, HMPREF1024_RS04925, HMPREF1024_RS12650, HMPREF1024_RS12620, HMPREF1024_RS12590, HMPREF1024_RS22740, HMPREF1024_RS12655, HMPREF1024_RS16735, HMPREF1024_RS07630, HMPREF1024_RS12630, HMPREF1024_RS19565, HMPREF1024_RS02745, HMPREF1024_RS06565, HMPREF1024_RS12575, HMPREF1024_RS12525, HMPREF1024_RS06250, HMPREF1024_RS13550, HMPREF1024_RS18840, HMPREF1024_RS15785, HMPREF1024_RS22725, HMPREF1024_RS16575, HMPREF1024_RS12610, HMPREF1024_RS08260, HMPREF1024_RS12380, HMPREF1024_RS17975, HMPREF1024_RS12635, HMPREF1024_RS00895, HMPREF1024_RS00900, HMPREF1024_RS12615, HMPREF1024_RS06240, HMPREF1024_RS12675, HMPREF1024_RS12580, HMPREF1024_RS0126710, HMPREF1024_RS12605, HMPREF1024_RS12715, HMPREF1024_RS23620, HMPREF1024_RS12600, HMPREF1024_RS06255, HMPREF1024_RS03780, HMPREF1024_RS14980, HMPREF1024_RS21715, HMPREF1024_RS22735, HMPREF1024_RS19340, HMPREF1024_RS03675, HMPREF1024_RS12645, HMPREF1024_RS03950, HMPREF1024_RS0127070, HMPREF1024_RS06750, HMPREF1024_RS12570, HMPREF1024_RS12625, HMPREF1024_RS22730, HMPREF1024_RS22720, HMPREF1024_RS11285, HMPREF1024_RS12520, HMPREF1024_RS23660, HMPREF1024_RS12595, HMPREF1024_RS11565, HMPREF1024_RS12585, HMPREF1024_RS06845, HMPREF1024_RS12640, HMPREF1024_RS12670, HMPREF1024_RS03955, HMPREF1024_RS15280, HMPREF1024_RS11560, HMPREF1024_RS12685, HMPREF1024_RS15265, HMPREF1024_RS12820, HMPREF1024_RS0126570, HMPREF1024_RS12560, HMPREF1024_RS03785, HMPREF1024_RS19560, HMPREF1024_RS28840, HMPREF1024_RS12885, HMPREF1024_RS12680, HMPREF1024_RS03695, HMPREF1024_RS00905, HMPREF1024_RS00910, HMPREF1024_RS15275, HMPREF1024_RS12810, HMPREF1024_RS28930, HMPREF1024_RS25250, HMPREF1024_RS05155

Subsystem: Exchange/demand reaction